KBase model GCF_001412595.1: Fatty acid elongation
Organism: Massilia sp. WG5
17 reactions and 16 genes.
The model file names no subsystems; reactions are grouped by the subsystem or pathway that their identifiers have in BiGG, VMH, KEGG or MetaCyc, so a group may be only a fragment of its pathway.

1. (S)-3-Hydroxyhexadecanoyl-CoA:NAD+ oxidoreductase (rxn03239_c0), EC 1.1.1.211, 1.1.1.35
   NAD + (S)-3-Hydroxyhexadecanoyl-CoA ⇌ NADH + H+ + 3-Oxopalmitoyl-CoA  (cytosol)
   Genes: AM586_RS03705 and AM586_RS08550 and AM586_RS14560 and AM586_RS03550 and AM586_RS13360

2. myristoyl-CoA:acetylCoA C-myristoyltransferase (rxn02804_c0), EC 2.3.1.155, 2.3.1.16
   Acetyl-CoA + Myristoyl-CoA ⇌ CoA + 3-Oxopalmitoyl-CoA  (cytosol)
   Genes: AM586_RS13355 and AM586_RS01540 and AM586_RS00610 and AM586_RS03710 and AM586_RS24780

3. Hexanoyl-CoA:acetyl-CoA C-acyltransferase (rxn03248_c0), EC 2.3.1.16
   Acetyl-CoA + Hexanoyl-CoA ⇌ CoA + 3-Oxooctanoyl-CoA  (cytosol)
   Genes: AM586_RS13355 and AM586_RS01540 and AM586_RS00610 and AM586_RS03710 and AM586_RS24780

4. (S)-Hydroxyoctanoyl-CoA:NAD+ oxidoreductase (rxn03246_c0), EC 1.1.1.211, 1.1.1.35
   NAD + (S)-Hydroxyoctanoyl-CoA ⇌ NADH + H+ + 3-Oxooctanoyl-CoA  (cytosol)
   Genes: AM586_RS03705 and AM586_RS08550 and AM586_RS14560 and AM586_RS03550 and AM586_RS13360

5. (S)-Hydroxydecanoyl-CoA hydro-lyase (rxn03245_c0), EC 4.2.1.17, 4.2.1.74
   (S)-Hydroxydecanoyl-CoA ⇌ H2O + (2E)-Decenoyl-CoA  (cytosol)
   Genes: AM586_RS04455 and AM586_RS03715 and AM586_RS03705 and AM586_RS13365 and AM586_RS14560 and AM586_RS12385 and AM586_RS16415

6. (S)-3-Hydroxydodecanoyl-CoA hydro-lyase (rxn02911_c0), EC 4.2.1.17, 4.2.1.74
   (S)-3-Hydroxydodecanoyl-CoA ⇌ H2O + (2E)-Dodecenoyl-CoA  (cytosol)
   Genes: AM586_RS04455 and AM586_RS03715 and AM586_RS03705 and AM586_RS13365 and AM586_RS14560 and AM586_RS12385 and AM586_RS16415

7. (S)-3-Hydroxytetradecanoyl-CoA:NAD+ oxidoreductase (rxn06777_c0), EC 1.1.1.211, 1.1.1.35
   NAD + (S)-3-Hydroxytetradecanoyl-CoA ⇌ NADH + H+ + 3-Oxotetradecanoyl-CoA  (cytosol)
   Genes: AM586_RS03705 and AM586_RS08550 and AM586_RS14560 and AM586_RS03550 and AM586_RS13360

8. Lauroyl-CoA:acetyl-CoA C-acyltransferase (rxn06510_c0), EC 2.3.1.16
   Acetyl-CoA + Lauroyl-CoA ⇌ CoA + 3-Oxotetradecanoyl-CoA  (cytosol)
   Genes: AM586_RS13355 and AM586_RS01540 and AM586_RS00610 and AM586_RS03710 and AM586_RS24780

9. (S)-3-Hydroxyhexadecanoyl-CoA hydro-lyase (rxn03240_c0), EC 4.2.1.17, 4.2.1.74
   (S)-3-Hydroxyhexadecanoyl-CoA ⇌ H2O + (2E)-Hexadecenoyl-CoA  (cytosol)
   Genes: AM586_RS04455 and AM586_RS03715 and AM586_RS03705 and AM586_RS13365 and AM586_RS14560 and AM586_RS12385 and AM586_RS16415

10. (S)-Hydroxydecanoyl-CoA:NAD+ oxidoreductase (rxn03244_c0), EC 1.1.1.211, 1.1.1.35
   NAD + (S)-Hydroxydecanoyl-CoA ⇌ NADH + H+ + 3-Oxodecanoyl-CoA  (cytosol)
   Genes: AM586_RS03705 and AM586_RS08550 and AM586_RS14560 and AM586_RS03550 and AM586_RS13360

11. Octanoyl-CoA:acetyl-CoA C-acyltransferase (rxn02680_c0), EC 2.3.1.16
   Acetyl-CoA + Octanoyl-CoA ⇌ CoA + 3-Oxodecanoyl-CoA  (cytosol)
   Genes: AM586_RS13355 and AM586_RS01540 and AM586_RS00610 and AM586_RS03710 and AM586_RS24780

12. (S)-Hydroxyoctanoyl-CoA hydro-lyase (rxn03247_c0), EC 4.2.1.17, 4.2.1.74
   (S)-Hydroxyoctanoyl-CoA ⇌ H2O + (2E)-Octenoyl-CoA  (cytosol)
   Genes: AM586_RS04455 and AM586_RS03715 and AM586_RS03705 and AM586_RS13365 and AM586_RS14560 and AM586_RS12385 and AM586_RS16415

13. Decanoyl-CoA:acetyl-CoA C-acyltransferase (rxn03243_c0), EC 2.3.1.16
   Acetyl-CoA + Decanoyl-CoA ⇌ CoA + 3-Oxododecanoyl-CoA  (cytosol)
   Genes: AM586_RS13355 and AM586_RS01540 and AM586_RS00610 and AM586_RS03710 and AM586_RS24780

14. (S)-3-Hydroxydodecanoyl-CoA:NAD+ oxidoreductase (rxn03242_c0), EC 1.1.1.211, 1.1.1.35
   NAD + (S)-3-Hydroxydodecanoyl-CoA ⇌ NADH + H+ + 3-Oxododecanoyl-CoA  (cytosol)
   Genes: AM586_RS03705 and AM586_RS08550 and AM586_RS14560 and AM586_RS03550 and AM586_RS13360

15. (S)-Hydroxyhexanoyl-CoA:NAD+ oxidoreductase (rxn03249_c0), EC 1.1.1.211, 1.1.1.35
   NAD + (S)-Hydroxyhexanoyl-CoA ⇌ NADH + H+ + 3-Oxohexanoyl-CoA  (cytosol)
   Genes: AM586_RS03705 and AM586_RS08550 and AM586_RS14560 and AM586_RS03550 and AM586_RS13360

16. butanoyl-CoA:acetyl-CoA C-butanoyltransferase (rxn00874_c0), EC 2.3.1.16, 2.3.1.9
   Acetyl-CoA + Butyryl-CoA ⇌ CoA + 3-Oxohexanoyl-CoA  (cytosol)
   Genes: (AM586_RS13355 and AM586_RS01540 and AM586_RS00610 and AM586_RS03710 and AM586_RS24780) or (AM586_RS13355 and AM586_RS01540 and AM586_RS00610 and AM586_RS11595 and AM586_RS03710 and AM586_RS24780)

17. (S)-3-Hydroxytetradecanoyl-CoA hydro-lyase (rxn03241_c0), EC 4.2.1.17, 4.2.1.74
   (S)-3-Hydroxytetradecanoyl-CoA ⇌ H2O + (2E)-Tetradecenoyl-CoA  (cytosol)
   Genes: AM586_RS04455 and AM586_RS03715 and AM586_RS03705 and AM586_RS13365 and AM586_RS14560 and AM586_RS12385 and AM586_RS16415

Genes: AM586_RS03705, AM586_RS08550, AM586_RS14560, AM586_RS03550, AM586_RS13360, AM586_RS13355, AM586_RS01540, AM586_RS00610, AM586_RS03710, AM586_RS24780, AM586_RS04455, AM586_RS03715, AM586_RS13365, AM586_RS12385, AM586_RS16415, AM586_RS11595